Purine metabolism in an organism or community that the file does not name
Subsystem of CparvumIowaII (acalvarezy/Crypto_transcriptomics), a genome-scale metabolic model of an organism or community that the file does not name. It holds 3 reactions and 2 genes.
The model file names no subsystems; reactions are grouped by the subsystem or pathway that their identifiers have in BiGG, VMH, KEGG or MetaCyc, so a group may be only a fragment of its pathway.

1. ATP:GDP phosphotransferase, mitochondria (ATGDm), EC 2.7.4.6
   ATP + GDP + H+ -> ADP + GTP  (mitochondrion)
   Genes: cgd4_1940-RA-p1
   Rhea 27689, 27687; KEGG R00330; MetaNetX MNXR96119

2. DGTP:pyruvate 2-O-phosphotransferase, cytosol (AGPOP), EC 2.7.1.40
   DGDP + H+ + Phosphoenolpyruvate -> DGTP + Pyruvate  (cytoplasm)
   Genes: cgd1_2040-RA-p1
   Rhea 30792, 30794; KEGG R01858; MetaNetX MNXR95613

3. GMP:diphosphate 5-phospho-alpha-D-ribosyltransferase (GPAR), EC 2.4.2.22, 2.4.2.7, 2.4.2.8
   Guanine + H+ + 5-Phospho-alpha-D-ribose 1-diphosphate -> GMP + Diphosphate  (cytoplasm)
   Rhea 25427, 25424; KEGG R01229; MetaNetX MNXR100409